MetaCyc:L-arginine degradation VI (arginase 2 pathway) in an organism or community that the file does not name
Subsystem of Model Exported from COBRA Toolbox (emilpaulitz/PCM), a genome-scale metabolic model of an organism or community that the file does not name. It holds 3 reactions and 1 gene.

- L-glutamic ⇌ H2O, water + H+, proton + (S)-1-pyrroline-5-carboxylate in the chloroplast. (spontaneous), no gene assigned.
- H2O, water + L-Arginine ⇌ L-Ornithine + Urea in the chloroplast. L-arginine amidinohydrolase (EC 3.5.3.1), encoded by At4g08870. Imported from aragem model, gpr from Uniprot
- alpha-Ketoglutarate, 2-Oxoglutarate + L-Ornithine + H+, proton ⇌ Glutamate + L-glutamic in the chloroplast. L-ornithine:2-oxo-acid aminotransferase (EC 2.6.1.13), no gene assigned. Evidence and GPR from Uniprot or BRENDA